One subsystem of genome-scale metabolic model for Pseudomonas aeruginosa PAO1 (medeirosfilho1/Integration-paeruginosa), a genome-scale metabolic model of Pseudomonas aeruginosa PAO1: 1187 reactions and 49 genes (part 14 of 26).

615. Lipid A GlcNI C3 C10:0(3-OH) hydrolysis
   H2O [periplasm] + Pseudomonas aeruginosa LPS common antigen||modified Lipid A|GlcNI-C2-C12:0|GlcNI-C3-C10:0|GlcNII-C2prime-C12:0-secondary-C12:0|GlcNII-C3prime-C10:0|GlcNI-C1-AraN GlcNII-C1prime-AraN [extracellular] -> H+ [periplasm] + Pseudomonas aeruginosa LPS common antigen||modified Lipid A|GlcNI-C2-C12:0|GlcNI-C3|GlcNII-C2prime-C12:0-secondary-C12:0|GlcNII-C3prime-C10:0|GlcNI-C1-AraN GlcNII-C1prime-AraN [extracellular] + (R)-3-hydroxydecanoate [periplasm]
   Genes: pagL [PA4661]
   Note: PROTEIN_ASSOCIATION: PagL
PROTEIN_CLASS: 3.1.-.-
SOURCE: Curation
DGR: null
DGR_ERROR: null
KEGG: null
METACYC: null
BIGG: null
IMO1056: null
KEGG_PATHWAY: null
METACYC_PATHWAY: null
MODELSEED_PATHWAY: null
REFERENCES: null

616. Lipid A GlcNII C3-prime palmitoyltransferase (PE, outer leaflet of ourter membrane)
   phosphatidylethanolamine dihexadecanoyl [periplasm] + Pseudomonas aeruginosa LPS common antigen||modified Lipid A|GlcNI-C2-C12:0|GlcNI-C3|GlcNII-C2prime-C12:0-secondary-C12:0|GlcNII-C3prime-C10:0|GlcNI-C1-AraN GlcNII-C1prime-AraN [extracellular] -> 2-Acyl-sn-glycero-3-phosphoethanolamine (n-C16:0) [periplasm] + Pseudomonas aeruginosa LPS common antigen||modified Lipid A|GlcNI-C2-C12:0|GlcNI-C3|GlcNII-C2prime-C12:0-secondary-C12:0|GlcNII-C3prime-C10:0-secondary-C16:0|GlcNI-C1-AraN GlcNII-C1prime-AraN [extracellular]
   Genes: PA1343
   Note: PROTEIN_ASSOCIATION: PagP
PROTEIN_CLASS: 2.3.1.-
SOURCE: Curation
DGR: null
DGR_ERROR: null
KEGG: null
METACYC: null
BIGG: null
IMO1056: null
KEGG_PATHWAY: null
METACYC_PATHWAY: null
MODELSEED_PATHWAY: null
REFERENCES: null

617. Lipid A GlcNII C3-prime palmitoyltransferase (PG, outer leaflet of ourter membrane)
   Phosphatidylglycerol dihexadecanoyl [periplasm] + Pseudomonas aeruginosa LPS common antigen||modified Lipid A|GlcNI-C2-C12:0|GlcNI-C3|GlcNII-C2prime-C12:0-secondary-C12:0|GlcNII-C3prime-C10:0|GlcNI-C1-AraN GlcNII-C1prime-AraN [extracellular] -> 2-Acyl-sn-glycero-3-phosphoglycerol hexadecanoyl [periplasm] + Pseudomonas aeruginosa LPS common antigen||modified Lipid A|GlcNI-C2-C12:0|GlcNI-C3|GlcNII-C2prime-C12:0-secondary-C12:0|GlcNII-C3prime-C10:0-secondary-C16:0|GlcNI-C1-AraN GlcNII-C1prime-AraN [extracellular]
   Genes: PA1343
   Note: PROTEIN_ASSOCIATION: PagP
PROTEIN_CLASS: 2.3.1.-
SOURCE: Curation
DGR: null
DGR_ERROR: null
KEGG: null
METACYC: null
BIGG: null
IMO1056: null
KEGG_PATHWAY: null
METACYC_PATHWAY: null
MODELSEED_PATHWAY: null
REFERENCES: null

618. Lipid A GlcNII C3-prime palmitoyltransferase (PC, outer leaflet of ourter membrane)
   Pseudomonas aeruginosa LPS common antigen||modified Lipid A|GlcNI-C2-C12:0|GlcNI-C3|GlcNII-C2prime-C12:0-secondary-C12:0|GlcNII-C3prime-C10:0|GlcNI-C1-AraN GlcNII-C1prime-AraN [extracellular] + 1,2-Dihexadecanoyl-sn-glycero-3-phosphocholine [periplasm] -> Pseudomonas aeruginosa LPS common antigen||modified Lipid A|GlcNI-C2-C12:0|GlcNI-C3|GlcNII-C2prime-C12:0-secondary-C12:0|GlcNII-C3prime-C10:0-secondary-C16:0|GlcNI-C1-AraN GlcNII-C1prime-AraN [extracellular] + 2-Acyl-sn-glycero-3-phosphocholine hexadecanoyl [periplasm]
   Genes: PA1343
   Note: PROTEIN_ASSOCIATION: PagP
PROTEIN_CLASS: 2.3.1.-
SOURCE: Curation
DGR: null
DGR_ERROR: null
KEGG: null
METACYC: null
BIGG: null
IMO1056: null
KEGG_PATHWAY: null
METACYC_PATHWAY: null
MODELSEED_PATHWAY: null
REFERENCES: null

619. Lipid A GlcNI C3 C10:0(3-OH) hydrolysis
   H2O [periplasm] + Pseudomonas aeruginosa LPS common antigen||modified Lipid A|GlcNI-C2-C12:0-secondary-C12:0|GlcNI-C3-C10:0|GlcNII-C2prime-C12:0|GlcNII-C3prime-C10:0|GlcNI-C1-AraN [extracellular] -> H+ [periplasm] + Pseudomonas aeruginosa LPS common antigen||modified Lipid A|GlcNI-C2-C12:0-secondary-C12:0|GlcNI-C3|GlcNII-C2prime-C12:0|GlcNII-C3prime-C10:0|GlcNI-C1-AraN [extracellular] + (R)-3-hydroxydecanoate [periplasm]
   Genes: pagL [PA4661]
   Note: PROTEIN_ASSOCIATION: PagL
PROTEIN_CLASS: 3.1.-.-
SOURCE: Curation
DGR: null
DGR_ERROR: null
KEGG: null
METACYC: null
BIGG: null
IMO1056: null
KEGG_PATHWAY: null
METACYC_PATHWAY: null
MODELSEED_PATHWAY: null
REFERENCES: null

620. Lipid A GlcNII C3-prime palmitoyltransferase (PE, outer leaflet of ourter membrane)
   phosphatidylethanolamine dihexadecanoyl [periplasm] + Pseudomonas aeruginosa LPS common antigen||modified Lipid A|GlcNI-C2-C12:0-secondary-C12:0|GlcNI-C3|GlcNII-C2prime-C12:0|GlcNII-C3prime-C10:0|GlcNI-C1-AraN [extracellular] -> 2-Acyl-sn-glycero-3-phosphoethanolamine (n-C16:0) [periplasm] + Pseudomonas aeruginosa LPS common antigen||modified Lipid A|GlcNI-C2-C12:0-secondary-C12:0|GlcNI-C3|GlcNII-C2prime-C12:0|GlcNII-C3prime-C10:0-secondary-C16:0|GlcNI-C1-AraN [extracellular]
   Genes: PA1343
   Note: PROTEIN_ASSOCIATION: PagP
PROTEIN_CLASS: 2.3.1.-
SOURCE: Curation
DGR: null
DGR_ERROR: null
KEGG: null
METACYC: null
BIGG: null
IMO1056: null
KEGG_PATHWAY: null
METACYC_PATHWAY: null
MODELSEED_PATHWAY: null
REFERENCES: null

621. Lipid A GlcNII C3-prime palmitoyltransferase (PG, outer leaflet of ourter membrane)
   Phosphatidylglycerol dihexadecanoyl [periplasm] + Pseudomonas aeruginosa LPS common antigen||modified Lipid A|GlcNI-C2-C12:0-secondary-C12:0|GlcNI-C3|GlcNII-C2prime-C12:0|GlcNII-C3prime-C10:0|GlcNI-C1-AraN [extracellular] -> 2-Acyl-sn-glycero-3-phosphoglycerol hexadecanoyl [periplasm] + Pseudomonas aeruginosa LPS common antigen||modified Lipid A|GlcNI-C2-C12:0-secondary-C12:0|GlcNI-C3|GlcNII-C2prime-C12:0|GlcNII-C3prime-C10:0-secondary-C16:0|GlcNI-C1-AraN [extracellular]
   Genes: PA1343
   Note: PROTEIN_ASSOCIATION: PagP
PROTEIN_CLASS: 2.3.1.-
SOURCE: Curation
DGR: null
DGR_ERROR: null
KEGG: null
METACYC: null
BIGG: null
IMO1056: null
KEGG_PATHWAY: null
METACYC_PATHWAY: null
MODELSEED_PATHWAY: null
REFERENCES: null

622. Lipid A GlcNII C3-prime palmitoyltransferase (PC, outer leaflet of ourter membrane)
   Pseudomonas aeruginosa LPS common antigen||modified Lipid A|GlcNI-C2-C12:0-secondary-C12:0|GlcNI-C3|GlcNII-C2prime-C12:0|GlcNII-C3prime-C10:0|GlcNI-C1-AraN [extracellular] + 1,2-Dihexadecanoyl-sn-glycero-3-phosphocholine [periplasm] -> Pseudomonas aeruginosa LPS common antigen||modified Lipid A|GlcNI-C2-C12:0-secondary-C12:0|GlcNI-C3|GlcNII-C2prime-C12:0|GlcNII-C3prime-C10:0-secondary-C16:0|GlcNI-C1-AraN [extracellular] + 2-Acyl-sn-glycero-3-phosphocholine hexadecanoyl [periplasm]
   Genes: PA1343
   Note: PROTEIN_ASSOCIATION: PagP
PROTEIN_CLASS: 2.3.1.-
SOURCE: Curation
DGR: null
DGR_ERROR: null
KEGG: null
METACYC: null
BIGG: null
IMO1056: null
KEGG_PATHWAY: null
METACYC_PATHWAY: null
MODELSEED_PATHWAY: null
REFERENCES: null

623. Lipid A GlcNI C3 C10:0(3-OH) hydrolysis
   H2O [periplasm] + Pseudomonas aeruginosa LPS common antigen||modified Lipid A|GlcNI-C2-C12:0|GlcNI-C3-C10:0|GlcNII-C2prime-C12:0-secondary-C12:0(2-OH)|GlcNII-C3prime-C10:0|GlcNI-C1-AraN [extracellular] -> H+ [periplasm] + Pseudomonas aeruginosa LPS common antigen||modified Lipid A|GlcNI-C2-C12:0|GlcNI-C3|GlcNII-C2prime-C12:0-secondary-C12:0(2-OH)|GlcNII-C3prime-C10:0|GlcNI-C1-AraN [extracellular] + (R)-3-hydroxydecanoate [periplasm]
   Genes: pagL [PA4661]
   Note: PROTEIN_ASSOCIATION: PagL
PROTEIN_CLASS: 3.1.-.-
SOURCE: Curation
DGR: null
DGR_ERROR: null
KEGG: null
METACYC: null
BIGG: null
IMO1056: null
KEGG_PATHWAY: null
METACYC_PATHWAY: null
MODELSEED_PATHWAY: null
REFERENCES: null

624. Lipid A GlcNII C3-prime palmitoyltransferase (PE, outer leaflet of ourter membrane)
   phosphatidylethanolamine dihexadecanoyl [periplasm] + Pseudomonas aeruginosa LPS common antigen||modified Lipid A|GlcNI-C2-C12:0|GlcNI-C3|GlcNII-C2prime-C12:0-secondary-C12:0(2-OH)|GlcNII-C3prime-C10:0|GlcNI-C1-AraN [extracellular] -> 2-Acyl-sn-glycero-3-phosphoethanolamine (n-C16:0) [periplasm] + Pseudomonas aeruginosa LPS common antigen||modified Lipid A|GlcNI-C2-C12:0|GlcNI-C3|GlcNII-C2prime-C12:0-secondary-C12:0(2-OH)|GlcNII-C3prime-C10:0-secondary-C16:0|GlcNI-C1-AraN [extracellular]
   Genes: PA1343
   Note: PROTEIN_ASSOCIATION: PagP
PROTEIN_CLASS: 2.3.1.-
SOURCE: Curation
DGR: null
DGR_ERROR: null
KEGG: null
METACYC: null
BIGG: null
IMO1056: null
KEGG_PATHWAY: null
METACYC_PATHWAY: null
MODELSEED_PATHWAY: null
REFERENCES: null

625. Lipid A GlcNII C3-prime palmitoyltransferase (PG, outer leaflet of ourter membrane)
   Phosphatidylglycerol dihexadecanoyl [periplasm] + Pseudomonas aeruginosa LPS common antigen||modified Lipid A|GlcNI-C2-C12:0|GlcNI-C3|GlcNII-C2prime-C12:0-secondary-C12:0(2-OH)|GlcNII-C3prime-C10:0|GlcNI-C1-AraN [extracellular] -> 2-Acyl-sn-glycero-3-phosphoglycerol hexadecanoyl [periplasm] + Pseudomonas aeruginosa LPS common antigen||modified Lipid A|GlcNI-C2-C12:0|GlcNI-C3|GlcNII-C2prime-C12:0-secondary-C12:0(2-OH)|GlcNII-C3prime-C10:0-secondary-C16:0|GlcNI-C1-AraN [extracellular]
   Genes: PA1343
   Note: PROTEIN_ASSOCIATION: PagP
PROTEIN_CLASS: 2.3.1.-
SOURCE: Curation
DGR: null
DGR_ERROR: null
KEGG: null
METACYC: null
BIGG: null
IMO1056: null
KEGG_PATHWAY: null
METACYC_PATHWAY: null
MODELSEED_PATHWAY: null
REFERENCES: null

626. Lipid A GlcNII C3-prime palmitoyltransferase (PC, outer leaflet of ourter membrane)
   Pseudomonas aeruginosa LPS common antigen||modified Lipid A|GlcNI-C2-C12:0|GlcNI-C3|GlcNII-C2prime-C12:0-secondary-C12:0(2-OH)|GlcNII-C3prime-C10:0|GlcNI-C1-AraN [extracellular] + 1,2-Dihexadecanoyl-sn-glycero-3-phosphocholine [periplasm] -> Pseudomonas aeruginosa LPS common antigen||modified Lipid A|GlcNI-C2-C12:0|GlcNI-C3|GlcNII-C2prime-C12:0-secondary-C12:0(2-OH)|GlcNII-C3prime-C10:0-secondary-C16:0|GlcNI-C1-AraN [extracellular] + 2-Acyl-sn-glycero-3-phosphocholine hexadecanoyl [periplasm]
   Genes: PA1343
   Note: PROTEIN_ASSOCIATION: PagP
PROTEIN_CLASS: 2.3.1.-
SOURCE: Curation
DGR: null
DGR_ERROR: null
KEGG: null
METACYC: null
BIGG: null
IMO1056: null
KEGG_PATHWAY: null
METACYC_PATHWAY: null
MODELSEED_PATHWAY: null
REFERENCES: null

627. Lipid A GlcNI C3 C10:0(3-OH) hydrolysis
   H2O [periplasm] + Pseudomonas aeruginosa LPS common antigen||modified Lipid A|GlcNI-C2-C12:0|GlcNI-C3-C10:0|GlcNII-C2prime-C12:0|GlcNII-C3prime-C10:0|no AraN [extracellular] -> H+ [periplasm] + Pseudomonas aeruginosa LPS common antigen||modified Lipid A|GlcNI-C2-C12:0|GlcNI-C3|GlcNII-C2prime-C12:0|GlcNII-C3prime-C10:0|no AraN [extracellular] + (R)-3-hydroxydecanoate [periplasm]
   Genes: pagL [PA4661]
   Note: PROTEIN_ASSOCIATION: PagL
PROTEIN_CLASS: 3.1.-.-
SOURCE: Curation
DGR: null
DGR_ERROR: null
KEGG: null
METACYC: null
BIGG: null
IMO1056: null
KEGG_PATHWAY: null
METACYC_PATHWAY: null
MODELSEED_PATHWAY: null
REFERENCES: null

628. Lipid A GlcNII C3-prime palmitoyltransferase (PE, outer leaflet of ourter membrane)
   phosphatidylethanolamine dihexadecanoyl [periplasm] + Pseudomonas aeruginosa LPS common antigen||modified Lipid A|GlcNI-C2-C12:0|GlcNI-C3|GlcNII-C2prime-C12:0|GlcNII-C3prime-C10:0|no AraN [extracellular] -> 2-Acyl-sn-glycero-3-phosphoethanolamine (n-C16:0) [periplasm] + Pseudomonas aeruginosa LPS common antigen||modified Lipid A|GlcNI-C2-C12:0|GlcNI-C3|GlcNII-C2prime-C12:0|GlcNII-C3prime-C10:0-secondary-C16:0|no AraN [extracellular]
   Genes: PA1343
   Note: PROTEIN_ASSOCIATION: PagP
PROTEIN_CLASS: 2.3.1.-
SOURCE: Curation
DGR: null
DGR_ERROR: null
KEGG: null
METACYC: null
BIGG: null
IMO1056: null
KEGG_PATHWAY: null
METACYC_PATHWAY: null
MODELSEED_PATHWAY: null
REFERENCES: null

629. Lipid A GlcNII C3-prime palmitoyltransferase (PG, outer leaflet of ourter membrane)
   Phosphatidylglycerol dihexadecanoyl [periplasm] + Pseudomonas aeruginosa LPS common antigen||modified Lipid A|GlcNI-C2-C12:0|GlcNI-C3|GlcNII-C2prime-C12:0|GlcNII-C3prime-C10:0|no AraN [extracellular] -> 2-Acyl-sn-glycero-3-phosphoglycerol hexadecanoyl [periplasm] + Pseudomonas aeruginosa LPS common antigen||modified Lipid A|GlcNI-C2-C12:0|GlcNI-C3|GlcNII-C2prime-C12:0|GlcNII-C3prime-C10:0-secondary-C16:0|no AraN [extracellular]
   Genes: PA1343
   Note: PROTEIN_ASSOCIATION: PagP
PROTEIN_CLASS: 2.3.1.-
SOURCE: Curation
DGR: null
DGR_ERROR: null
KEGG: null
METACYC: null
BIGG: null
IMO1056: null
KEGG_PATHWAY: null
METACYC_PATHWAY: null
MODELSEED_PATHWAY: null
REFERENCES: null

630. Lipid A GlcNII C3-prime palmitoyltransferase (PC, outer leaflet of ourter membrane)
   Pseudomonas aeruginosa LPS common antigen||modified Lipid A|GlcNI-C2-C12:0|GlcNI-C3|GlcNII-C2prime-C12:0|GlcNII-C3prime-C10:0|no AraN [extracellular] + 1,2-Dihexadecanoyl-sn-glycero-3-phosphocholine [periplasm] -> Pseudomonas aeruginosa LPS common antigen||modified Lipid A|GlcNI-C2-C12:0|GlcNI-C3|GlcNII-C2prime-C12:0|GlcNII-C3prime-C10:0-secondary-C16:0|no AraN [extracellular] + 2-Acyl-sn-glycero-3-phosphocholine hexadecanoyl [periplasm]
   Genes: PA1343
   Note: PROTEIN_ASSOCIATION: PagP
PROTEIN_CLASS: 2.3.1.-
SOURCE: Curation
DGR: null
DGR_ERROR: null
KEGG: null
METACYC: null
BIGG: null
IMO1056: null
KEGG_PATHWAY: null
METACYC_PATHWAY: null
MODELSEED_PATHWAY: null
REFERENCES: null

631. Lipid A GlcNI C3 C10:0(3-OH) hydrolysis
   H2O [periplasm] + Pseudomonas aeruginosa LPS common antigen||modified Lipid A|GlcNI-C2-C12:0|GlcNI-C3-C10:0|GlcNII-C2prime-C12:0-secondary-C12:0|GlcNII-C3prime-C10:0|GlcNI-C1-AraN [extracellular] -> H+ [periplasm] + Pseudomonas aeruginosa LPS common antigen||modified Lipid A|GlcNI-C2-C12:0|GlcNI-C3|GlcNII-C2prime-C12:0-secondary-C12:0|GlcNII-C3prime-C10:0|GlcNI-C1-AraN [extracellular] + (R)-3-hydroxydecanoate [periplasm]
   Genes: pagL [PA4661]
   Note: PROTEIN_ASSOCIATION: PagL
PROTEIN_CLASS: 3.1.-.-
SOURCE: Curation
DGR: null
DGR_ERROR: null
KEGG: null
METACYC: null
BIGG: null
IMO1056: null
KEGG_PATHWAY: null
METACYC_PATHWAY: null
MODELSEED_PATHWAY: null
REFERENCES: null

632. Lipid A GlcNII C3-prime palmitoyltransferase (PE, outer leaflet of ourter membrane)
   phosphatidylethanolamine dihexadecanoyl [periplasm] + Pseudomonas aeruginosa LPS common antigen||modified Lipid A|GlcNI-C2-C12:0|GlcNI-C3|GlcNII-C2prime-C12:0-secondary-C12:0|GlcNII-C3prime-C10:0|GlcNI-C1-AraN [extracellular] -> 2-Acyl-sn-glycero-3-phosphoethanolamine (n-C16:0) [periplasm] + Pseudomonas aeruginosa LPS common antigen||modified Lipid A|GlcNI-C2-C12:0|GlcNI-C3|GlcNII-C2prime-C12:0-secondary-C12:0|GlcNII-C3prime-C10:0-secondary-C16:0|GlcNI-C1-AraN [extracellular]
   Genes: PA1343
   Note: PROTEIN_ASSOCIATION: PagP
PROTEIN_CLASS: 2.3.1.-
SOURCE: Curation
DGR: null
DGR_ERROR: null
KEGG: null
METACYC: null
BIGG: null
IMO1056: null
KEGG_PATHWAY: null
METACYC_PATHWAY: null
MODELSEED_PATHWAY: null
REFERENCES: null

633. Lipid A GlcNII C3-prime palmitoyltransferase (PG, outer leaflet of ourter membrane)
   Phosphatidylglycerol dihexadecanoyl [periplasm] + Pseudomonas aeruginosa LPS common antigen||modified Lipid A|GlcNI-C2-C12:0|GlcNI-C3|GlcNII-C2prime-C12:0-secondary-C12:0|GlcNII-C3prime-C10:0|GlcNI-C1-AraN [extracellular] -> 2-Acyl-sn-glycero-3-phosphoglycerol hexadecanoyl [periplasm] + Pseudomonas aeruginosa LPS common antigen||modified Lipid A|GlcNI-C2-C12:0|GlcNI-C3|GlcNII-C2prime-C12:0-secondary-C12:0|GlcNII-C3prime-C10:0-secondary-C16:0|GlcNI-C1-AraN [extracellular]
   Genes: PA1343
   Note: PROTEIN_ASSOCIATION: PagP
PROTEIN_CLASS: 2.3.1.-
SOURCE: Curation
DGR: null
DGR_ERROR: null
KEGG: null
METACYC: null
BIGG: null
IMO1056: null
KEGG_PATHWAY: null
METACYC_PATHWAY: null
MODELSEED_PATHWAY: null
REFERENCES: null

634. Lipid A GlcNII C3-prime palmitoyltransferase (PC, outer leaflet of ourter membrane)
   Pseudomonas aeruginosa LPS common antigen||modified Lipid A|GlcNI-C2-C12:0|GlcNI-C3|GlcNII-C2prime-C12:0-secondary-C12:0|GlcNII-C3prime-C10:0|GlcNI-C1-AraN [extracellular] + 1,2-Dihexadecanoyl-sn-glycero-3-phosphocholine [periplasm] -> Pseudomonas aeruginosa LPS common antigen||modified Lipid A|GlcNI-C2-C12:0|GlcNI-C3|GlcNII-C2prime-C12:0-secondary-C12:0|GlcNII-C3prime-C10:0-secondary-C16:0|GlcNI-C1-AraN [extracellular] + 2-Acyl-sn-glycero-3-phosphocholine hexadecanoyl [periplasm]
   Genes: PA1343
   Note: PROTEIN_ASSOCIATION: PagP
PROTEIN_CLASS: 2.3.1.-
SOURCE: Curation
DGR: null
DGR_ERROR: null
KEGG: null
METACYC: null
BIGG: null
IMO1056: null
KEGG_PATHWAY: null
METACYC_PATHWAY: null
MODELSEED_PATHWAY: null
REFERENCES: null

635. Lipid A GlcNI C3 C10:0(3-OH) hydrolysis
   H2O [periplasm] + Pseudomonas aeruginosa LPS common antigen||modified Lipid A|GlcNI-C2-C12:0-secondary-C12:0(2-OH)|GlcNI-C3-C10:0|GlcNII-C2prime-C12:0-secondary-C12:0|GlcNII-C3prime-C10:0|no AraN [extracellular] -> H+ [periplasm] + Pseudomonas aeruginosa LPS common antigen||modified Lipid A|GlcNI-C2-C12:0-secondary-C12:0(2-OH)|GlcNI-C3|GlcNII-C2prime-C12:0-secondary-C12:0|GlcNII-C3prime-C10:0|no AraN [extracellular] + (R)-3-hydroxydecanoate [periplasm]
   Genes: pagL [PA4661]
   Note: PROTEIN_ASSOCIATION: PagL
PROTEIN_CLASS: 3.1.-.-
SOURCE: Curation
DGR: null
DGR_ERROR: null
KEGG: null
METACYC: null
BIGG: null
IMO1056: null
KEGG_PATHWAY: null
METACYC_PATHWAY: null
MODELSEED_PATHWAY: null
REFERENCES: null

636. Lipid A GlcNII C3-prime palmitoyltransferase (PE, outer leaflet of ourter membrane)
   phosphatidylethanolamine dihexadecanoyl [periplasm] + Pseudomonas aeruginosa LPS common antigen||modified Lipid A|GlcNI-C2-C12:0-secondary-C12:0(2-OH)|GlcNI-C3|GlcNII-C2prime-C12:0-secondary-C12:0|GlcNII-C3prime-C10:0|no AraN [extracellular] -> 2-Acyl-sn-glycero-3-phosphoethanolamine (n-C16:0) [periplasm] + Pseudomonas aeruginosa LPS common antigen||modified Lipid A|GlcNI-C2-C12:0-secondary-C12:0(2-OH)|GlcNI-C3|GlcNII-C2prime-C12:0-secondary-C12:0|GlcNII-C3prime-C10:0-secondary-C16:0|no AraN [extracellular]
   Genes: PA1343
   Note: PROTEIN_ASSOCIATION: PagP
PROTEIN_CLASS: 2.3.1.-
SOURCE: Curation
DGR: null
DGR_ERROR: null
KEGG: null
METACYC: null
BIGG: null
IMO1056: null
KEGG_PATHWAY: null
METACYC_PATHWAY: null
MODELSEED_PATHWAY: null
REFERENCES: null

637. Lipid A GlcNII C3-prime palmitoyltransferase (PG, outer leaflet of ourter membrane)
   Phosphatidylglycerol dihexadecanoyl [periplasm] + Pseudomonas aeruginosa LPS common antigen||modified Lipid A|GlcNI-C2-C12:0-secondary-C12:0(2-OH)|GlcNI-C3|GlcNII-C2prime-C12:0-secondary-C12:0|GlcNII-C3prime-C10:0|no AraN [extracellular] -> 2-Acyl-sn-glycero-3-phosphoglycerol hexadecanoyl [periplasm] + Pseudomonas aeruginosa LPS common antigen||modified Lipid A|GlcNI-C2-C12:0-secondary-C12:0(2-OH)|GlcNI-C3|GlcNII-C2prime-C12:0-secondary-C12:0|GlcNII-C3prime-C10:0-secondary-C16:0|no AraN [extracellular]
   Genes: PA1343
   Note: PROTEIN_ASSOCIATION: PagP
PROTEIN_CLASS: 2.3.1.-
SOURCE: Curation
DGR: null
DGR_ERROR: null
KEGG: null
METACYC: null
BIGG: null
IMO1056: null
KEGG_PATHWAY: null
METACYC_PATHWAY: null
MODELSEED_PATHWAY: null
REFERENCES: null

638. Lipid A GlcNII C3-prime palmitoyltransferase (PC, outer leaflet of ourter membrane)
   Pseudomonas aeruginosa LPS common antigen||modified Lipid A|GlcNI-C2-C12:0-secondary-C12:0(2-OH)|GlcNI-C3|GlcNII-C2prime-C12:0-secondary-C12:0|GlcNII-C3prime-C10:0|no AraN [extracellular] + 1,2-Dihexadecanoyl-sn-glycero-3-phosphocholine [periplasm] -> Pseudomonas aeruginosa LPS common antigen||modified Lipid A|GlcNI-C2-C12:0-secondary-C12:0(2-OH)|GlcNI-C3|GlcNII-C2prime-C12:0-secondary-C12:0|GlcNII-C3prime-C10:0-secondary-C16:0|no AraN [extracellular] + 2-Acyl-sn-glycero-3-phosphocholine hexadecanoyl [periplasm]
   Genes: PA1343
   Note: PROTEIN_ASSOCIATION: PagP
PROTEIN_CLASS: 2.3.1.-
SOURCE: Curation
DGR: null
DGR_ERROR: null
KEGG: null
METACYC: null
BIGG: null
IMO1056: null
KEGG_PATHWAY: null
METACYC_PATHWAY: null
MODELSEED_PATHWAY: null
REFERENCES: null

639. Lipid A GlcNI C3 C10:0(3-OH) hydrolysis
   H2O [periplasm] + Pseudomonas aeruginosa LPS common antigen||modified Lipid A|GlcNI-C2-C12:0-secondary-C12:0(2-OH)|GlcNI-C3-C10:0|GlcNII-C2prime-C12:0-secondary-C12:0(2-OH)|GlcNII-C3prime-C10:0|GlcNII-C1prime-AraN [extracellular] -> H+ [periplasm] + Pseudomonas aeruginosa LPS common antigen||modified Lipid A|GlcNI-C2-C12:0-secondary-C12:0(2-OH)|GlcNI-C3|GlcNII-C2prime-C12:0-secondary-C12:0(2-OH)|GlcNII-C3prime-C10:0|GlcNII-C1prime-AraN [extracellular] + (R)-3-hydroxydecanoate [periplasm]
   Genes: pagL [PA4661]
   Note: PROTEIN_ASSOCIATION: PagL
PROTEIN_CLASS: 3.1.-.-
SOURCE: Curation
DGR: null
DGR_ERROR: null
KEGG: null
METACYC: null
BIGG: null
IMO1056: null
KEGG_PATHWAY: null
METACYC_PATHWAY: null
MODELSEED_PATHWAY: null
REFERENCES: null

640. Lipid A GlcNII C3-prime palmitoyltransferase (PE, outer leaflet of ourter membrane)
   phosphatidylethanolamine dihexadecanoyl [periplasm] + Pseudomonas aeruginosa LPS common antigen||modified Lipid A|GlcNI-C2-C12:0-secondary-C12:0(2-OH)|GlcNI-C3|GlcNII-C2prime-C12:0-secondary-C12:0(2-OH)|GlcNII-C3prime-C10:0|GlcNII-C1prime-AraN [extracellular] -> 2-Acyl-sn-glycero-3-phosphoethanolamine (n-C16:0) [periplasm] + Pseudomonas aeruginosa LPS common antigen||modified Lipid A|GlcNI-C2-C12:0-secondary-C12:0(2-OH)|GlcNI-C3|GlcNII-C2prime-C12:0-secondary-C12:0(2-OH)|GlcNII-C3prime-C10:0-secondary-C16:0|GlcNII-C1prime-AraN [extracellular]
   Genes: PA1343
   Note: PROTEIN_ASSOCIATION: PagP
PROTEIN_CLASS: 2.3.1.-
SOURCE: Curation
DGR: null
DGR_ERROR: null
KEGG: null
METACYC: null
BIGG: null
IMO1056: null
KEGG_PATHWAY: null
METACYC_PATHWAY: null
MODELSEED_PATHWAY: null
REFERENCES: null

641. Lipid A GlcNII C3-prime palmitoyltransferase (PG, outer leaflet of ourter membrane)
   Phosphatidylglycerol dihexadecanoyl [periplasm] + Pseudomonas aeruginosa LPS common antigen||modified Lipid A|GlcNI-C2-C12:0-secondary-C12:0(2-OH)|GlcNI-C3|GlcNII-C2prime-C12:0-secondary-C12:0(2-OH)|GlcNII-C3prime-C10:0|GlcNII-C1prime-AraN [extracellular] -> 2-Acyl-sn-glycero-3-phosphoglycerol hexadecanoyl [periplasm] + Pseudomonas aeruginosa LPS common antigen||modified Lipid A|GlcNI-C2-C12:0-secondary-C12:0(2-OH)|GlcNI-C3|GlcNII-C2prime-C12:0-secondary-C12:0(2-OH)|GlcNII-C3prime-C10:0-secondary-C16:0|GlcNII-C1prime-AraN [extracellular]
   Genes: PA1343
   Note: PROTEIN_ASSOCIATION: PagP
PROTEIN_CLASS: 2.3.1.-
SOURCE: Curation
DGR: null
DGR_ERROR: null
KEGG: null
METACYC: null
BIGG: null
IMO1056: null
KEGG_PATHWAY: null
METACYC_PATHWAY: null
MODELSEED_PATHWAY: null
REFERENCES: null

642. Lipid A GlcNII C3-prime palmitoyltransferase (PC, outer leaflet of ourter membrane)
   Pseudomonas aeruginosa LPS common antigen||modified Lipid A|GlcNI-C2-C12:0-secondary-C12:0(2-OH)|GlcNI-C3|GlcNII-C2prime-C12:0-secondary-C12:0(2-OH)|GlcNII-C3prime-C10:0|GlcNII-C1prime-AraN [extracellular] + 1,2-Dihexadecanoyl-sn-glycero-3-phosphocholine [periplasm] -> Pseudomonas aeruginosa LPS common antigen||modified Lipid A|GlcNI-C2-C12:0-secondary-C12:0(2-OH)|GlcNI-C3|GlcNII-C2prime-C12:0-secondary-C12:0(2-OH)|GlcNII-C3prime-C10:0-secondary-C16:0|GlcNII-C1prime-AraN [extracellular] + 2-Acyl-sn-glycero-3-phosphocholine hexadecanoyl [periplasm]
   Genes: PA1343
   Note: PROTEIN_ASSOCIATION: PagP
PROTEIN_CLASS: 2.3.1.-
SOURCE: Curation
DGR: null
DGR_ERROR: null
KEGG: null
METACYC: null
BIGG: null
IMO1056: null
KEGG_PATHWAY: null
METACYC_PATHWAY: null
MODELSEED_PATHWAY: null
REFERENCES: null

643. Lipid A GlcNI C3 C10:0(3-OH) hydrolysis
   H2O [periplasm] + Pseudomonas aeruginosa LPS common antigen||modified Lipid A|GlcNI-C2-C12:0-secondary-C12:0|GlcNI-C3-C10:0|GlcNII-C2prime-C12:0-secondary-C12:0|GlcNII-C3prime-C10:0|GlcNI-C1-AraN GlcNII-C1prime-AraN [extracellular] -> H+ [periplasm] + Pseudomonas aeruginosa LPS common antigen||modified Lipid A|GlcNI-C2-C12:0-secondary-C12:0|GlcNI-C3|GlcNII-C2prime-C12:0-secondary-C12:0|GlcNII-C3prime-C10:0|GlcNI-C1-AraN GlcNII-C1prime-AraN [extracellular] + (R)-3-hydroxydecanoate [periplasm]
   Genes: pagL [PA4661]
   Note: PROTEIN_ASSOCIATION: PagL
PROTEIN_CLASS: 3.1.-.-
SOURCE: Curation
DGR: null
DGR_ERROR: null
KEGG: null
METACYC: null
BIGG: null
IMO1056: null
KEGG_PATHWAY: null
METACYC_PATHWAY: null
MODELSEED_PATHWAY: null
REFERENCES: null

644. Lipid A GlcNII C3-prime palmitoyltransferase (PE, outer leaflet of ourter membrane)
   phosphatidylethanolamine dihexadecanoyl [periplasm] + Pseudomonas aeruginosa LPS common antigen||modified Lipid A|GlcNI-C2-C12:0-secondary-C12:0|GlcNI-C3|GlcNII-C2prime-C12:0-secondary-C12:0|GlcNII-C3prime-C10:0|GlcNI-C1-AraN GlcNII-C1prime-AraN [extracellular] -> 2-Acyl-sn-glycero-3-phosphoethanolamine (n-C16:0) [periplasm] + Pseudomonas aeruginosa LPS common antigen||modified Lipid A|GlcNI-C2-C12:0-secondary-C12:0|GlcNI-C3|GlcNII-C2prime-C12:0-secondary-C12:0|GlcNII-C3prime-C10:0-secondary-C16:0|GlcNI-C1-AraN GlcNII-C1prime-AraN [extracellular]
   Genes: PA1343
   Note: PROTEIN_ASSOCIATION: PagP
PROTEIN_CLASS: 2.3.1.-
SOURCE: Curation
DGR: null
DGR_ERROR: null
KEGG: null
METACYC: null
BIGG: null
IMO1056: null
KEGG_PATHWAY: null
METACYC_PATHWAY: null
MODELSEED_PATHWAY: null
REFERENCES: null

645. Lipid A GlcNII C3-prime palmitoyltransferase (PG, outer leaflet of ourter membrane)
   Phosphatidylglycerol dihexadecanoyl [periplasm] + Pseudomonas aeruginosa LPS common antigen||modified Lipid A|GlcNI-C2-C12:0-secondary-C12:0|GlcNI-C3|GlcNII-C2prime-C12:0-secondary-C12:0|GlcNII-C3prime-C10:0|GlcNI-C1-AraN GlcNII-C1prime-AraN [extracellular] -> 2-Acyl-sn-glycero-3-phosphoglycerol hexadecanoyl [periplasm] + Pseudomonas aeruginosa LPS common antigen||modified Lipid A|GlcNI-C2-C12:0-secondary-C12:0|GlcNI-C3|GlcNII-C2prime-C12:0-secondary-C12:0|GlcNII-C3prime-C10:0-secondary-C16:0|GlcNI-C1-AraN GlcNII-C1prime-AraN [extracellular]
   Genes: PA1343
   Note: PROTEIN_ASSOCIATION: PagP
PROTEIN_CLASS: 2.3.1.-
SOURCE: Curation
DGR: null
DGR_ERROR: null
KEGG: null
METACYC: null
BIGG: null
IMO1056: null
KEGG_PATHWAY: null
METACYC_PATHWAY: null
MODELSEED_PATHWAY: null
REFERENCES: null

646. Lipid A GlcNII C3-prime palmitoyltransferase (PC, outer leaflet of ourter membrane)
   Pseudomonas aeruginosa LPS common antigen||modified Lipid A|GlcNI-C2-C12:0-secondary-C12:0|GlcNI-C3|GlcNII-C2prime-C12:0-secondary-C12:0|GlcNII-C3prime-C10:0|GlcNI-C1-AraN GlcNII-C1prime-AraN [extracellular] + 1,2-Dihexadecanoyl-sn-glycero-3-phosphocholine [periplasm] -> Pseudomonas aeruginosa LPS common antigen||modified Lipid A|GlcNI-C2-C12:0-secondary-C12:0|GlcNI-C3|GlcNII-C2prime-C12:0-secondary-C12:0|GlcNII-C3prime-C10:0-secondary-C16:0|GlcNI-C1-AraN GlcNII-C1prime-AraN [extracellular] + 2-Acyl-sn-glycero-3-phosphocholine hexadecanoyl [periplasm]
   Genes: PA1343
   Note: PROTEIN_ASSOCIATION: PagP
PROTEIN_CLASS: 2.3.1.-
SOURCE: Curation
DGR: null
DGR_ERROR: null
KEGG: null
METACYC: null
BIGG: null
IMO1056: null
KEGG_PATHWAY: null
METACYC_PATHWAY: null
MODELSEED_PATHWAY: null
REFERENCES: null

647. Lipid A GlcNI C3 C10:0(3-OH) hydrolysis
   H2O [periplasm] + Pseudomonas aeruginosa LPS common antigen||modified Lipid A|GlcNI-C2-C12:0-secondary-C12:0(2-OH)|GlcNI-C3-C10:0|GlcNII-C2prime-C12:0-secondary-C12:0|GlcNII-C3prime-C10:0|GlcNII-C1prime-AraN [extracellular] -> H+ [periplasm] + Pseudomonas aeruginosa LPS common antigen||modified Lipid A|GlcNI-C2-C12:0-secondary-C12:0(2-OH)|GlcNI-C3|GlcNII-C2prime-C12:0-secondary-C12:0|GlcNII-C3prime-C10:0|GlcNII-C1prime-AraN [extracellular] + (R)-3-hydroxydecanoate [periplasm]
   Genes: pagL [PA4661]
   Note: PROTEIN_ASSOCIATION: PagL
PROTEIN_CLASS: 3.1.-.-
SOURCE: Curation
DGR: null
DGR_ERROR: null
KEGG: null
METACYC: null
BIGG: null
IMO1056: null
KEGG_PATHWAY: null
METACYC_PATHWAY: null
MODELSEED_PATHWAY: null
REFERENCES: null

648. Lipid A GlcNII C3-prime palmitoyltransferase (PE, outer leaflet of ourter membrane)
   phosphatidylethanolamine dihexadecanoyl [periplasm] + Pseudomonas aeruginosa LPS common antigen||modified Lipid A|GlcNI-C2-C12:0-secondary-C12:0(2-OH)|GlcNI-C3|GlcNII-C2prime-C12:0-secondary-C12:0|GlcNII-C3prime-C10:0|GlcNII-C1prime-AraN [extracellular] -> 2-Acyl-sn-glycero-3-phosphoethanolamine (n-C16:0) [periplasm] + Pseudomonas aeruginosa LPS common antigen||modified Lipid A|GlcNI-C2-C12:0-secondary-C12:0(2-OH)|GlcNI-C3|GlcNII-C2prime-C12:0-secondary-C12:0|GlcNII-C3prime-C10:0-secondary-C16:0|GlcNII-C1prime-AraN [extracellular]
   Genes: PA1343
   Note: PROTEIN_ASSOCIATION: PagP
PROTEIN_CLASS: 2.3.1.-
SOURCE: Curation
DGR: null
DGR_ERROR: null
KEGG: null
METACYC: null
BIGG: null
IMO1056: null
KEGG_PATHWAY: null
METACYC_PATHWAY: null
MODELSEED_PATHWAY: null
REFERENCES: null

649. Lipid A GlcNII C3-prime palmitoyltransferase (PG, outer leaflet of ourter membrane)
   Phosphatidylglycerol dihexadecanoyl [periplasm] + Pseudomonas aeruginosa LPS common antigen||modified Lipid A|GlcNI-C2-C12:0-secondary-C12:0(2-OH)|GlcNI-C3|GlcNII-C2prime-C12:0-secondary-C12:0|GlcNII-C3prime-C10:0|GlcNII-C1prime-AraN [extracellular] -> 2-Acyl-sn-glycero-3-phosphoglycerol hexadecanoyl [periplasm] + Pseudomonas aeruginosa LPS common antigen||modified Lipid A|GlcNI-C2-C12:0-secondary-C12:0(2-OH)|GlcNI-C3|GlcNII-C2prime-C12:0-secondary-C12:0|GlcNII-C3prime-C10:0-secondary-C16:0|GlcNII-C1prime-AraN [extracellular]
   Genes: PA1343
   Note: PROTEIN_ASSOCIATION: PagP
PROTEIN_CLASS: 2.3.1.-
SOURCE: Curation
DGR: null
DGR_ERROR: null
KEGG: null
METACYC: null
BIGG: null
IMO1056: null
KEGG_PATHWAY: null
METACYC_PATHWAY: null
MODELSEED_PATHWAY: null
REFERENCES: null

650. Lipid A GlcNII C3-prime palmitoyltransferase (PC, outer leaflet of ourter membrane)
   Pseudomonas aeruginosa LPS common antigen||modified Lipid A|GlcNI-C2-C12:0-secondary-C12:0(2-OH)|GlcNI-C3|GlcNII-C2prime-C12:0-secondary-C12:0|GlcNII-C3prime-C10:0|GlcNII-C1prime-AraN [extracellular] + 1,2-Dihexadecanoyl-sn-glycero-3-phosphocholine [periplasm] -> Pseudomonas aeruginosa LPS common antigen||modified Lipid A|GlcNI-C2-C12:0-secondary-C12:0(2-OH)|GlcNI-C3|GlcNII-C2prime-C12:0-secondary-C12:0|GlcNII-C3prime-C10:0-secondary-C16:0|GlcNII-C1prime-AraN [extracellular] + 2-Acyl-sn-glycero-3-phosphocholine hexadecanoyl [periplasm]
   Genes: PA1343
   Note: PROTEIN_ASSOCIATION: PagP
PROTEIN_CLASS: 2.3.1.-
SOURCE: Curation
DGR: null
DGR_ERROR: null
KEGG: null
METACYC: null
BIGG: null
IMO1056: null
KEGG_PATHWAY: null
METACYC_PATHWAY: null
MODELSEED_PATHWAY: null
REFERENCES: null

651. Lipid A GlcNII C3-prime palmitoyltransferase (PE, outer leaflet of ourter membrane)
   phosphatidylethanolamine dihexadecanoyl [periplasm] + Pseudomonas aeruginosa LPS common antigen||modified Lipid A|GlcNI-C2-C12:0-secondary-C12:0(2-OH)|GlcNI-C3-C10:0|GlcNII-C2prime-C12:0-secondary-C12:0(2-OH)|GlcNII-C3prime-C10:0|GlcNI-C1-AraN GlcNII-C1prime-AraN [extracellular] -> 2-Acyl-sn-glycero-3-phosphoethanolamine (n-C16:0) [periplasm] + Pseudomonas aeruginosa LPS common antigen||modified Lipid A|GlcNI-C2-C12:0-secondary-C12:0(2-OH)|GlcNI-C3-C10:0|GlcNII-C2prime-C12:0-secondary-C12:0(2-OH)|GlcNII-C3prime-C10:0-secondary-C16:0|GlcNI-C1-AraN GlcNII-C1prime-AraN [extracellular]
   Genes: PA1343
   Note: PROTEIN_ASSOCIATION: PagP
PROTEIN_CLASS: 2.3.1.-
SOURCE: Curation
DGR: null
DGR_ERROR: null
KEGG: null
METACYC: null
BIGG: null
IMO1056: null
KEGG_PATHWAY: null
METACYC_PATHWAY: null
MODELSEED_PATHWAY: null
REFERENCES: null

652. Lipid A GlcNI C3 C10:0(3-OH) hydrolysis
   H2O [periplasm] + Pseudomonas aeruginosa LPS common antigen||modified Lipid A|GlcNI-C2-C12:0-secondary-C12:0(2-OH)|GlcNI-C3-C10:0|GlcNII-C2prime-C12:0-secondary-C12:0(2-OH)|GlcNII-C3prime-C10:0-secondary-C16:0|GlcNI-C1-AraN GlcNII-C1prime-AraN [extracellular] -> H+ [periplasm] + Pseudomonas aeruginosa LPS common antigen||modified Lipid A|GlcNI-C2-C12:0-secondary-C12:0(2-OH)|GlcNI-C3|GlcNII-C2prime-C12:0-secondary-C12:0(2-OH)|GlcNII-C3prime-C10:0-secondary-C16:0|GlcNI-C1-AraN GlcNII-C1prime-AraN [extracellular] + (R)-3-hydroxydecanoate [periplasm]
   Genes: pagL [PA4661]
   Note: PROTEIN_ASSOCIATION: PagL
PROTEIN_CLASS: 3.1.-.-
SOURCE: Curation
DGR: null
DGR_ERROR: null
KEGG: null
METACYC: null
BIGG: null
IMO1056: null
KEGG_PATHWAY: null
METACYC_PATHWAY: null
MODELSEED_PATHWAY: null
REFERENCES: null

653. Lipid A GlcNII C3-prime palmitoyltransferase (PG, outer leaflet of ourter membrane)
   Phosphatidylglycerol dihexadecanoyl [periplasm] + Pseudomonas aeruginosa LPS common antigen||modified Lipid A|GlcNI-C2-C12:0-secondary-C12:0(2-OH)|GlcNI-C3-C10:0|GlcNII-C2prime-C12:0-secondary-C12:0(2-OH)|GlcNII-C3prime-C10:0|GlcNI-C1-AraN GlcNII-C1prime-AraN [extracellular] -> 2-Acyl-sn-glycero-3-phosphoglycerol hexadecanoyl [periplasm] + Pseudomonas aeruginosa LPS common antigen||modified Lipid A|GlcNI-C2-C12:0-secondary-C12:0(2-OH)|GlcNI-C3-C10:0|GlcNII-C2prime-C12:0-secondary-C12:0(2-OH)|GlcNII-C3prime-C10:0-secondary-C16:0|GlcNI-C1-AraN GlcNII-C1prime-AraN [extracellular]
   Genes: PA1343
   Note: PROTEIN_ASSOCIATION: PagP
PROTEIN_CLASS: 2.3.1.-
SOURCE: Curation
DGR: null
DGR_ERROR: null
KEGG: null
METACYC: null
BIGG: null
IMO1056: null
KEGG_PATHWAY: null
METACYC_PATHWAY: null
MODELSEED_PATHWAY: null
REFERENCES: null

654. Lipid A GlcNII C3-prime palmitoyltransferase (PC, outer leaflet of ourter membrane)
   Pseudomonas aeruginosa LPS common antigen||modified Lipid A|GlcNI-C2-C12:0-secondary-C12:0(2-OH)|GlcNI-C3-C10:0|GlcNII-C2prime-C12:0-secondary-C12:0(2-OH)|GlcNII-C3prime-C10:0|GlcNI-C1-AraN GlcNII-C1prime-AraN [extracellular] + 1,2-Dihexadecanoyl-sn-glycero-3-phosphocholine [periplasm] -> Pseudomonas aeruginosa LPS common antigen||modified Lipid A|GlcNI-C2-C12:0-secondary-C12:0(2-OH)|GlcNI-C3-C10:0|GlcNII-C2prime-C12:0-secondary-C12:0(2-OH)|GlcNII-C3prime-C10:0-secondary-C16:0|GlcNI-C1-AraN GlcNII-C1prime-AraN [extracellular] + 2-Acyl-sn-glycero-3-phosphocholine hexadecanoyl [periplasm]
   Genes: PA1343
   Note: PROTEIN_ASSOCIATION: PagP
PROTEIN_CLASS: 2.3.1.-
SOURCE: Curation
DGR: null
DGR_ERROR: null
KEGG: null
METACYC: null
BIGG: null
IMO1056: null
KEGG_PATHWAY: null
METACYC_PATHWAY: null
MODELSEED_PATHWAY: null
REFERENCES: null

655. Lipid A GlcNII C3-prime palmitoyltransferase (PE, outer leaflet of ourter membrane)
   phosphatidylethanolamine dihexadecanoyl [periplasm] + Pseudomonas aeruginosa LPS common antigen||modified Lipid A|GlcNI-C2-C12:0-secondary-C12:0|GlcNI-C3-C10:0|GlcNII-C2prime-C12:0-secondary-C12:0(2-OH)|GlcNII-C3prime-C10:0|GlcNI-C1-AraN GlcNII-C1prime-AraN [extracellular] -> 2-Acyl-sn-glycero-3-phosphoethanolamine (n-C16:0) [periplasm] + Pseudomonas aeruginosa LPS common antigen||modified Lipid A|GlcNI-C2-C12:0-secondary-C12:0|GlcNI-C3-C10:0|GlcNII-C2prime-C12:0-secondary-C12:0(2-OH)|GlcNII-C3prime-C10:0-secondary-C16:0|GlcNI-C1-AraN GlcNII-C1prime-AraN [extracellular]
   Genes: PA1343
   Note: PROTEIN_ASSOCIATION: PagP
PROTEIN_CLASS: 2.3.1.-
SOURCE: Curation
DGR: null
DGR_ERROR: null
KEGG: null
METACYC: null
BIGG: null
IMO1056: null
KEGG_PATHWAY: null
METACYC_PATHWAY: null
MODELSEED_PATHWAY: null
REFERENCES: null

656. Lipid A GlcNI C3 C10:0(3-OH) hydrolysis
   H2O [periplasm] + Pseudomonas aeruginosa LPS common antigen||modified Lipid A|GlcNI-C2-C12:0-secondary-C12:0|GlcNI-C3-C10:0|GlcNII-C2prime-C12:0-secondary-C12:0(2-OH)|GlcNII-C3prime-C10:0-secondary-C16:0|GlcNI-C1-AraN GlcNII-C1prime-AraN [extracellular] -> H+ [periplasm] + Pseudomonas aeruginosa LPS common antigen||modified Lipid A|GlcNI-C2-C12:0-secondary-C12:0|GlcNI-C3|GlcNII-C2prime-C12:0-secondary-C12:0(2-OH)|GlcNII-C3prime-C10:0-secondary-C16:0|GlcNI-C1-AraN GlcNII-C1prime-AraN [extracellular] + (R)-3-hydroxydecanoate [periplasm]
   Genes: pagL [PA4661]
   Note: PROTEIN_ASSOCIATION: PagL
PROTEIN_CLASS: 3.1.-.-
SOURCE: Curation
DGR: null
DGR_ERROR: null
KEGG: null
METACYC: null
BIGG: null
IMO1056: null
KEGG_PATHWAY: null
METACYC_PATHWAY: null
MODELSEED_PATHWAY: null
REFERENCES: null

657. Lipid A GlcNII C3-prime palmitoyltransferase (PG, outer leaflet of ourter membrane)
   Phosphatidylglycerol dihexadecanoyl [periplasm] + Pseudomonas aeruginosa LPS common antigen||modified Lipid A|GlcNI-C2-C12:0-secondary-C12:0|GlcNI-C3-C10:0|GlcNII-C2prime-C12:0-secondary-C12:0(2-OH)|GlcNII-C3prime-C10:0|GlcNI-C1-AraN GlcNII-C1prime-AraN [extracellular] -> 2-Acyl-sn-glycero-3-phosphoglycerol hexadecanoyl [periplasm] + Pseudomonas aeruginosa LPS common antigen||modified Lipid A|GlcNI-C2-C12:0-secondary-C12:0|GlcNI-C3-C10:0|GlcNII-C2prime-C12:0-secondary-C12:0(2-OH)|GlcNII-C3prime-C10:0-secondary-C16:0|GlcNI-C1-AraN GlcNII-C1prime-AraN [extracellular]
   Genes: PA1343
   Note: PROTEIN_ASSOCIATION: PagP
PROTEIN_CLASS: 2.3.1.-
SOURCE: Curation
DGR: null
DGR_ERROR: null
KEGG: null
METACYC: null
BIGG: null
IMO1056: null
KEGG_PATHWAY: null
METACYC_PATHWAY: null
MODELSEED_PATHWAY: null
REFERENCES: null

658. Lipid A GlcNII C3-prime palmitoyltransferase (PC, outer leaflet of ourter membrane)
   Pseudomonas aeruginosa LPS common antigen||modified Lipid A|GlcNI-C2-C12:0-secondary-C12:0|GlcNI-C3-C10:0|GlcNII-C2prime-C12:0-secondary-C12:0(2-OH)|GlcNII-C3prime-C10:0|GlcNI-C1-AraN GlcNII-C1prime-AraN [extracellular] + 1,2-Dihexadecanoyl-sn-glycero-3-phosphocholine [periplasm] -> Pseudomonas aeruginosa LPS common antigen||modified Lipid A|GlcNI-C2-C12:0-secondary-C12:0|GlcNI-C3-C10:0|GlcNII-C2prime-C12:0-secondary-C12:0(2-OH)|GlcNII-C3prime-C10:0-secondary-C16:0|GlcNI-C1-AraN GlcNII-C1prime-AraN [extracellular] + 2-Acyl-sn-glycero-3-phosphocholine hexadecanoyl [periplasm]
   Genes: PA1343
   Note: PROTEIN_ASSOCIATION: PagP
PROTEIN_CLASS: 2.3.1.-
SOURCE: Curation
DGR: null
DGR_ERROR: null
KEGG: null
METACYC: null
BIGG: null
IMO1056: null
KEGG_PATHWAY: null
METACYC_PATHWAY: null
MODELSEED_PATHWAY: null
REFERENCES: null

659. Lipid A GlcNII C3-prime palmitoyltransferase (PE, outer leaflet of ourter membrane)
   phosphatidylethanolamine dihexadecanoyl [periplasm] + Pseudomonas aeruginosa LPS common antigen||modified Lipid A|GlcNI-C2-C12:0-secondary-C12:0(2-OH)|GlcNI-C3-C10:0|GlcNII-C2prime-C12:0-secondary-C12:0|GlcNII-C3prime-C10:0|GlcNI-C1-AraN [extracellular] -> 2-Acyl-sn-glycero-3-phosphoethanolamine (n-C16:0) [periplasm] + Pseudomonas aeruginosa LPS common antigen||modified Lipid A|GlcNI-C2-C12:0-secondary-C12:0(2-OH)|GlcNI-C3-C10:0|GlcNII-C2prime-C12:0-secondary-C12:0|GlcNII-C3prime-C10:0-secondary-C16:0|GlcNI-C1-AraN [extracellular]
   Genes: PA1343
   Note: PROTEIN_ASSOCIATION: PagP
PROTEIN_CLASS: 2.3.1.-
SOURCE: Curation
DGR: null
DGR_ERROR: null
KEGG: null
METACYC: null
BIGG: null
IMO1056: null
KEGG_PATHWAY: null
METACYC_PATHWAY: null
MODELSEED_PATHWAY: null
REFERENCES: null

Subsystem: Lipopolysaccharide biosynthesis